A KEGG organism pathway
Organism: Haemophilus influenzae Hi375 (Prokaryotes > Bacteria > other Gammaproteobacteria > Haemophilus)
Derived from the reference map by orthology, which does not show that the pathway is active here.

## Reaction sequence 1 (genes listed for only part of it)
1) D-Glyceraldehyde 3-phosphate + Pyruvate <=> 1-Deoxy-D-xylulose 5-phosphate. Pyruvate + D-Glyceraldehyde 3-phosphate <=> 1-Deoxy-D-xylulose 5-phosphate + CO2 (R05636, EC 2.2.1.7). Catalysed by 1-deoxy-D-xylulose-5-phosphate synthase: NF38_07085.
2) 1-Deoxy-D-xylulose 5-phosphate => 2-C-Methyl-D-erythritol 4-phosphate. 2-C-Methyl-D-erythritol 4-phosphate + NADP+ <=> 1-Deoxy-D-xylulose 5-phosphate + NADPH + H+ (R05688, EC 1.1.1.267). Catalysed by 1-deoxy-D-xylulose-5-phosphate reductoisomerase: NF38_00905.
3) 2-C-Methyl-D-erythritol 4-phosphate => 4-(Cytidine 5'-diphospho)-2-C-methyl-D-erythritol. 2-C-Methyl-D-erythritol 4-phosphate + CTP <=> 4-(Cytidine 5'-diphospho)-2-C-methyl-D-erythritol + Diphosphate (R05633, EC 2.7.7.60). Catalysed by 2-C-methyl-D-erythritol 4-phosphate cytidylyltransferase: NF38_01770.
4) 4-(Cytidine 5'-diphospho)-2-C-methyl-D-erythritol => 2-Phospho-4-(cytidine 5'-diphospho)-2-C-methyl-D-erythritol. 4-(Cytidine 5'-diphospho)-2-C-methyl-D-erythritol + ATP <=> 2-Phospho-4-(cytidine 5'-diphospho)-2-C-methyl-D-erythritol + ADP (R05634, EC 2.7.1.148). Catalysed by 4-diphosphocytidyl-2-C-methyl-D-erythritol kinase: NF38_07840.
5) 2-Phospho-4-(cytidine 5'-diphospho)-2-C-methyl-D-erythritol => 2-C-Methyl-D-erythritol 2,4-cyclodiphosphate. 2-Phospho-4-(cytidine 5'-diphospho)-2-C-methyl-D-erythritol <=> 2-C-Methyl-D-erythritol 2,4-cyclodiphosphate + CMP (R05637, EC 4.6.1.12). Catalysed by 2-C-methyl-D-erythritol 2,4-cyclodiphosphate synthase: ispF (NF38_01775).
6) 2-C-Methyl-D-erythritol 2,4-cyclodiphosphate => 1-Hydroxy-2-methyl-2-butenyl 4-diphosphate. 2-C-Methyl-D-erythritol 2,4-cyclodiphosphate + 2 Reduced ferredoxin <=> 1-Hydroxy-2-methyl-2-butenyl 4-diphosphate + H2O + 2 Oxidized ferredoxin (R08689, EC 1.17.7.1). Catalysed by (E)-4-hydroxy-3-methylbut-2-enyl-diphosphate synthase: NF38_03550. Alternatively: 1-Hydroxy-2-methyl-2-butenyl 4-diphosphate + H2O + Oxidized flavodoxin <=> 2-C-Methyl-D-erythritol 2,4-cyclodiphosphate + Reduced flavodoxin (R10859, EC 1.17.7.3). Catalysed by (E)-4-hydroxy-3-methylbut-2-enyl-diphosphate synthase: NF38_03550.
7) 1-Hydroxy-2-methyl-2-butenyl 4-diphosphate => Isopentenyl diphosphate. 1-Hydroxy-2-methyl-2-butenyl 4-diphosphate + 2 Reduced ferredoxin + 2 H+ <=> Isopentenyl diphosphate + 2 Oxidized ferredoxin + H2O (R05884, EC 1.17.7.4). Catalysed by 4-hydroxy-3-methylbut-2-en-1-yl diphosphate reductase: ispH (NF38_08950).
8) Isopentenyl diphosphate <=> Dimethylallyl diphosphate. Reaction R01123. No gene is listed for this step.

## Reaction sequence 2 (genes listed for only part of it)
1) Dimethylallyl diphosphate + Isopentenyl diphosphate => Geranyl diphosphate. Dimethylallyl diphosphate + Isopentenyl diphosphate <=> Diphosphate + Geranyl diphosphate (R01658, EC 2.5.1.1). Catalysed by farnesyl diphosphate synthase: NF38_07080.
2) Geranyl diphosphate + Isopentenyl diphosphate => trans,trans-Farnesyl diphosphate. Geranyl diphosphate + Isopentenyl diphosphate <=> Diphosphate + trans,trans-Farnesyl diphosphate (R02003, EC 2.5.1.10). Catalysed by farnesyl diphosphate synthase: NF38_07080.
3) trans,trans-Farnesyl diphosphate + Isopentenyl diphosphate => Geranylgeranyl diphosphate. Reaction R02061. No gene is listed for this step.

## Further reactions
* Acetyl-CoA <=> Acetoacetyl-CoA. 2 Acetyl-CoA <=> CoA + Acetoacetyl-CoA (R00238, EC 2.3.1.9). Catalysed by acetyl-CoA C-acetyltransferase: NF38_01090.
* 1-Hydroxy-2-methyl-2-butenyl 4-diphosphate => Dimethylallyl diphosphate. Dimethylallyl diphosphate + 2 Oxidized ferredoxin + H2O <=> 1-Hydroxy-2-methyl-2-butenyl 4-diphosphate + 2 Reduced ferredoxin + 2 H+ (R08210, EC 1.17.7.4). Catalysed by 4-hydroxy-3-methylbut-2-en-1-yl diphosphate reductase: ispH.
* trans,trans-Farnesyl diphosphate => di-trans,poly-cis-Undecaprenyl diphosphate. trans,trans-Farnesyl diphosphate + 8 Isopentenyl diphosphate <=> di-trans,poly-cis-Undecaprenyl diphosphate + 8 Diphosphate (R06447, EC 2.5.1.31). Catalysed by undecaprenyl diphosphate synthase: NF38_00375.
* trans,trans-Farnesyl diphosphate => all-trans-Octaprenyl diphosphate. trans,trans-Farnesyl diphosphate + 5 Isopentenyl diphosphate <=> all-trans-Octaprenyl diphosphate + 5 Diphosphate (R09248, EC 2.5.1.90). Catalysed by octaprenyl-diphosphate synthase: NF38_00570.

## Compounds on the reference map, across all species
Pyruvate; Acetyl-CoA; D-Glyceraldehyde 3-phosphate; Isopentenyl diphosphate; Dimethylallyl diphosphate; Acetoacetyl-CoA; Geranyl diphosphate; Geranylgeranyl diphosphate; (S)-3-Hydroxy-3-methylglutaryl-CoA; (R)-Mevalonate; trans,trans-Farnesyl diphosphate; (R)-5-Phosphomevalonate; (2E,6E)-Farnesol; (R)-5-Diphosphomevalonate; all-trans-Hexaprenyl diphosphate; cis-1,4-Polyisoprene; 2-trans,6-trans-Farnesal; all-trans-Nonaprenyl diphosphate; all-trans-Octaprenyl diphosphate; all-trans-Heptaprenyl diphosphate; Protein C-terminal S-farnesyl-L-cysteine; di-trans,poly-cis-Undecaprenyl diphosphate; Protein C-terminal S-farnesyl-L-cysteine methyl ester; Phytyl diphosphate; ditrans,polycis-Polyprenyl diphosphate; Polyprenol; 2-C-Methyl-D-erythritol 4-phosphate; 4-(Cytidine 5'-diphospho)-2-C-methyl-D-erythritol; 2-Phospho-4-(cytidine 5'-diphospho)-2-C-methyl-D-erythritol; 1-Deoxy-D-xylulose 5-phosphate; 2-C-Methyl-D-erythritol 2,4-cyclodiphosphate; 1-Hydroxy-2-methyl-2-butenyl 4-diphosphate; Isoprene; 2-cis,6-trans-Farnesyl diphosphate; all-trans-Decaprenyl diphosphate; trans,octacis-Decaprenyl diphosphate; Farnesylcysteine; 2-cis,6-cis-Farnesyl diphosphate; tritrans,heptacis-Undecaprenyl diphosphate; trans,polycis-Polyprenyl diphosphate; S-Farnesyl protein; trans,trans-Farnesyl phosphate; Isopentenyl phosphate; (R)-Mevalonate 3-phosphate; (R)-Mevalonate 3,5-bisphosphate; trans-Anhydromevalonate 5-phosphate

The pathway described above: Terpenoid backbone biosynthesis - Haemophilus influenzae Hi375
KEGG pathway hih00900
Class: Metabolism > Metabolism of terpenoids and polyketides

Terpenoids, also known as isoprenoids, are a large class of natural products consisting of isoprene (C5) units. There are two biosynthetic pathways, the mevalonate pathway and the non-mevalonate pathway or the MEP/DOXP pathway, for the terpenoid building blocks: isopentenyl diphosphate (IPP) and dimethylallyl diphosphate (DMAPP). The action of prenyltransferases then generates higher-order building blocks: geranyl diphosphate (GPP), farsenyl diphosphate (FPP), and geranylgeranyl diphosphate (GGPP), which are the precursors of monoterpenoids (C10), sesquiterpenoids (C15), and diterpenoids (C20), respectively. Condensation of these building blocks gives rise to the precursors of sterols (C30) and carotenoids (C40). The MEP/DOXP pathway is absent in higher animals and fungi, but in green plants the MEP/DOXP and mevalonate pathways co-exist in separate cellular compartments. The MEP/DOXP pathway, operating in the plastids, is responsible for the formation of essential oil monoterpenes and linalyl acetate, some sesquiterpenes, diterpenes, and carotenoids and phytol. The mevalonate pathway, operating in the cytosol, gives rise to triterpenes, sterols, and most sesquiterpenes.

## Related pathways
* Glycolysis / Gluconeogenesis; Ubiquinone and other terpenoid-quinone biosynthesis; Cysteine and methionine metabolism
